One subsystem of HMR_ecModel (SysBioChalmers/EnzymeConstrained_humanModels), a genome-scale metabolic model of an organism or community that the file does not name: 23767 reactions (part 11 of 108).
The model file names no subsystems; reactions are grouped by the subsystem or pathway that their identifiers have in BiGG, VMH, KEGG or MetaCyc, so a group may be only a fragment of its pathway.

reaction | equation | compartment | EC | gene rule | PMID
(No22) | 3.15657e-06 prot_Q9NQR1 [extracellular] + pmet_HMR_6977 [cytosol] -> [protein]-N6,N6,N6-trimethyl-L-lysine [cytosol] + SAH [cytosol] | several | - | - | -
(No23) | 0.0455373 prot_Q9H7B4 [extracellular] + pmet_HMR_6977 [cytosol] -> [protein]-N6,N6,N6-trimethyl-L-lysine [cytosol] + SAH [cytosol] | several | - | - | -
(No24) | 3.15657e-06 prot_Q96KQ7 [extracellular] + pmet_HMR_6977 [cytosol] -> [protein]-N6,N6,N6-trimethyl-L-lysine [cytosol] + SAH [cytosol] | several | - | - | -
(No1) | pmet_HMR_6978 [cytosol] + 7.01459e-10 prot_Q9Y6A9 [extracellular] -> 2 H+ [cytosol] + N6,N6,N6-trimethyl-L-lysine [cytosol] | several | - | - | -
(No2) | pmet_HMR_6978 [cytosol] + 7.01459e-10 prot_Q15005 [extracellular] -> 2 H+ [cytosol] + N6,N6,N6-trimethyl-L-lysine [cytosol] | several | - | - | -
(No3) | pmet_HMR_6978 [cytosol] + 7.01459e-10 prot_P61009 [extracellular] -> 2 H+ [cytosol] + N6,N6,N6-trimethyl-L-lysine [cytosol] | several | - | - | -
(No4) | pmet_HMR_6978 [cytosol] + 6.6454e-07 prot_P67812 [extracellular] -> 2 H+ [cytosol] + N6,N6,N6-trimethyl-L-lysine [cytosol] | several | - | - | -
(No5) | pmet_HMR_6978 [cytosol] + 6.6454e-07 prot_Q9BY50 [extracellular] -> 2 H+ [cytosol] + N6,N6,N6-trimethyl-L-lysine [cytosol] | several | - | - | -
(No1) | pmet_HMR_6983 [cytosol] + 0.000106838 prot_Q02809 [extracellular] -> CO2 [cytosol] + H2O [cytosol] + procollagen-5-hydroxy-L-lysine [cytosol] + succinate [cytosol] | several | - | - | -
(No2) | pmet_HMR_6983 [cytosol] + 0.000106838 prot_O60568 [extracellular] -> CO2 [cytosol] + H2O [cytosol] + procollagen-5-hydroxy-L-lysine [cytosol] + succinate [cytosol] | several | - | - | -
(No3) | pmet_HMR_6983 [cytosol] + 0.000106838 prot_O00469 [extracellular] -> CO2 [cytosol] + H2O [cytosol] + procollagen-5-hydroxy-L-lysine [cytosol] + succinate [cytosol] | several | - | - | -
(No4) | pmet_HMR_6983 [cytosol] + 0.000106838 prot_Q5T4B2 [extracellular] -> CO2 [cytosol] + H2O [cytosol] + procollagen-5-hydroxy-L-lysine [cytosol] + succinate [cytosol] | several | - | - | -
(No1) | 0.000106838 prot_O60568 [extracellular] + pmet_HMR_6984 [cytosol] -> 5-(D-galactosyloxy)-L-lysine-procollagen [cytosol] + UDP [cytosol] | several | - | - | -
(No2) | pmet_HMR_6984 [cytosol] + 0.00251953 prot_Q8NBJ5 [extracellular] -> 5-(D-galactosyloxy)-L-lysine-procollagen [cytosol] + UDP [cytosol] | several | - | - | -
(No3) | pmet_HMR_6984 [cytosol] + 0.00251953 prot_Q8IYK4 [extracellular] -> 5-(D-galactosyloxy)-L-lysine-procollagen [cytosol] + UDP [cytosol] | several | - | - | -
(No1) | L-pipecolate [peroxisome] + O2 [peroxisome] + 2.75028e-06 prot_Q9P0Z9 [extracellular] -> 1-piperideine-6-carboxylate [peroxisome] + H2O2 [peroxisome] | several | - | - | -
(No1) | 0.0455373 prot_Q8IZD2 [extracellular] + pmet_HMR_8025 [nucleus] -> histone-N6-methyl-L-lysine [nucleus] + SAH [nucleus] | several | - | - | -
(No2) | 0.0455373 prot_Q8NEZ4 [extracellular] + pmet_HMR_8025 [nucleus] -> histone-N6-methyl-L-lysine [nucleus] + SAH [nucleus] | several | - | - | -
(No3) | 0.0455373 prot_O15047 [extracellular] + pmet_HMR_8025 [nucleus] -> histone-N6-methyl-L-lysine [nucleus] + SAH [nucleus] | several | - | - | -
(No4) | 0.0455373 prot_O43463 [extracellular] + pmet_HMR_8025 [nucleus] -> histone-N6-methyl-L-lysine [nucleus] + SAH [nucleus] | several | - | - | -
(No5) | 0.0455373 prot_Q8TEK3 [extracellular] + pmet_HMR_8025 [nucleus] -> histone-N6-methyl-L-lysine [nucleus] + SAH [nucleus] | several | - | - | -
(No6) | 0.0455373 prot_Q15910 [extracellular] + pmet_HMR_8025 [nucleus] -> histone-N6-methyl-L-lysine [nucleus] + SAH [nucleus] | several | - | - | -
(No7) | 0.0455373 prot_Q92800 [extracellular] + pmet_HMR_8025 [nucleus] -> histone-N6-methyl-L-lysine [nucleus] + SAH [nucleus] | several | - | - | -
(No8) | 0.0455373 prot_O96028 [extracellular] + pmet_HMR_8025 [nucleus] -> histone-N6-methyl-L-lysine [nucleus] + SAH [nucleus] | several | - | - | -
(No9) | 0.0455373 prot_Q4FZB7 [extracellular] + pmet_HMR_8025 [nucleus] -> histone-N6-methyl-L-lysine [nucleus] + SAH [nucleus] | several | - | - | -
(No10) | 0.0455373 prot_Q9NR48 [extracellular] + pmet_HMR_8025 [nucleus] -> histone-N6-methyl-L-lysine [nucleus] + SAH [nucleus] | several | - | - | -
(No11) | 0.0455373 prot_Q03164 [extracellular] + pmet_HMR_8025 [nucleus] -> histone-N6-methyl-L-lysine [nucleus] + SAH [nucleus] | several | - | - | -
(No12) | 0.0455373 prot_Q86Y97 [extracellular] + pmet_HMR_8025 [nucleus] -> histone-N6-methyl-L-lysine [nucleus] + SAH [nucleus] | several | - | - | -
(No13) | 0.0455373 prot_Q96T68 [extracellular] + pmet_HMR_8025 [nucleus] -> histone-N6-methyl-L-lysine [nucleus] + SAH [nucleus] | several | - | - | -
(No14) | 0.0455373 prot_Q9UPS6 [extracellular] + pmet_HMR_8025 [nucleus] -> histone-N6-methyl-L-lysine [nucleus] + SAH [nucleus] | several | - | - | -
(No15) | 0.0455373 prot_Q15047 [extracellular] + pmet_HMR_8025 [nucleus] -> histone-N6-methyl-L-lysine [nucleus] + SAH [nucleus] | several | - | - | -
(No16) | 0.0455373 prot_Q8WTS6 [extracellular] + pmet_HMR_8025 [nucleus] -> histone-N6-methyl-L-lysine [nucleus] + SAH [nucleus] | several | - | - | -
(No17) | 0.0455373 prot_Q9BZ95 [extracellular] + pmet_HMR_8025 [nucleus] -> histone-N6-methyl-L-lysine [nucleus] + SAH [nucleus] | several | - | - | -
(No18) | 0.0455373 prot_Q9H5I1 [extracellular] + pmet_HMR_8025 [nucleus] -> histone-N6-methyl-L-lysine [nucleus] + SAH [nucleus] | several | - | - | -
(No19) | 0.0455373 prot_Q96L73 [extracellular] + pmet_HMR_8025 [nucleus] -> histone-N6-methyl-L-lysine [nucleus] + SAH [nucleus] | several | - | - | -
(No20) | 0.0455373 prot_O14686 [extracellular] + pmet_HMR_8025 [nucleus] -> histone-N6-methyl-L-lysine [nucleus] + SAH [nucleus] | several | - | - | -
(No21) | 2.20109e-08 prot_Q53H47 [extracellular] + pmet_HMR_8025 [nucleus] -> histone-N6-methyl-L-lysine [nucleus] + SAH [nucleus] | several | - | - | -
(No22) | 3.15657e-06 prot_Q9H9B1 [extracellular] + pmet_HMR_8025 [nucleus] -> histone-N6-methyl-L-lysine [nucleus] + SAH [nucleus] | several | - | - | -
(No23) | 0.0455373 prot_Q9BYW2 [extracellular] + pmet_HMR_8025 [nucleus] -> histone-N6-methyl-L-lysine [nucleus] + SAH [nucleus] | several | - | - | -
(No24) | 3.15657e-06 prot_Q9NQR1 [extracellular] + pmet_HMR_8025 [nucleus] -> histone-N6-methyl-L-lysine [nucleus] + SAH [nucleus] | several | - | - | -
(No25) | 3.15657e-06 prot_Q96KQ7 [extracellular] + pmet_HMR_8025 [nucleus] -> histone-N6-methyl-L-lysine [nucleus] + SAH [nucleus] | several | - | - | -
(No1) | 0.0455373 prot_Q8IZD2 [extracellular] + pmet_HMR_8026 [nucleus] -> [protein]-N6,N6-dimethyl-L-lysine [nucleus] + SAH [nucleus] | several | - | - | -
(No2) | 0.0455373 prot_Q8NEZ4 [extracellular] + pmet_HMR_8026 [nucleus] -> [protein]-N6,N6-dimethyl-L-lysine [nucleus] + SAH [nucleus] | several | - | - | -
(No3) | 0.0455373 prot_O15047 [extracellular] + pmet_HMR_8026 [nucleus] -> [protein]-N6,N6-dimethyl-L-lysine [nucleus] + SAH [nucleus] | several | - | - | -
(No4) | 0.0455373 prot_O43463 [extracellular] + pmet_HMR_8026 [nucleus] -> [protein]-N6,N6-dimethyl-L-lysine [nucleus] + SAH [nucleus] | several | - | - | -
(No5) | 0.0455373 prot_Q8TEK3 [extracellular] + pmet_HMR_8026 [nucleus] -> [protein]-N6,N6-dimethyl-L-lysine [nucleus] + SAH [nucleus] | several | - | - | -
(No6) | 0.0455373 prot_Q15910 [extracellular] + pmet_HMR_8026 [nucleus] -> [protein]-N6,N6-dimethyl-L-lysine [nucleus] + SAH [nucleus] | several | - | - | -
(No7) | 0.0455373 prot_Q92800 [extracellular] + pmet_HMR_8026 [nucleus] -> [protein]-N6,N6-dimethyl-L-lysine [nucleus] + SAH [nucleus] | several | - | - | -
(No8) | 0.0455373 prot_O96028 [extracellular] + pmet_HMR_8026 [nucleus] -> [protein]-N6,N6-dimethyl-L-lysine [nucleus] + SAH [nucleus] | several | - | - | -
(No9) | 0.0455373 prot_Q4FZB7 [extracellular] + pmet_HMR_8026 [nucleus] -> [protein]-N6,N6-dimethyl-L-lysine [nucleus] + SAH [nucleus] | several | - | - | -
(No10) | 0.0455373 prot_Q9NR48 [extracellular] + pmet_HMR_8026 [nucleus] -> [protein]-N6,N6-dimethyl-L-lysine [nucleus] + SAH [nucleus] | several | - | - | -
(No11) | 0.0455373 prot_Q03164 [extracellular] + pmet_HMR_8026 [nucleus] -> [protein]-N6,N6-dimethyl-L-lysine [nucleus] + SAH [nucleus] | several | - | - | -
(No12) | 0.0455373 prot_Q86Y97 [extracellular] + pmet_HMR_8026 [nucleus] -> [protein]-N6,N6-dimethyl-L-lysine [nucleus] + SAH [nucleus] | several | - | - | -
(No13) | 0.0455373 prot_Q96T68 [extracellular] + pmet_HMR_8026 [nucleus] -> [protein]-N6,N6-dimethyl-L-lysine [nucleus] + SAH [nucleus] | several | - | - | -
(No14) | 0.0455373 prot_Q9UPS6 [extracellular] + pmet_HMR_8026 [nucleus] -> [protein]-N6,N6-dimethyl-L-lysine [nucleus] + SAH [nucleus] | several | - | - | -
(No15) | 0.0455373 prot_Q15047 [extracellular] + pmet_HMR_8026 [nucleus] -> [protein]-N6,N6-dimethyl-L-lysine [nucleus] + SAH [nucleus] | several | - | - | -
(No16) | 0.0455373 prot_Q8WTS6 [extracellular] + pmet_HMR_8026 [nucleus] -> [protein]-N6,N6-dimethyl-L-lysine [nucleus] + SAH [nucleus] | several | - | - | -
(No17) | 0.0455373 prot_Q9BZ95 [extracellular] + pmet_HMR_8026 [nucleus] -> [protein]-N6,N6-dimethyl-L-lysine [nucleus] + SAH [nucleus] | several | - | - | -
(No18) | 0.0455373 prot_Q9H5I1 [extracellular] + pmet_HMR_8026 [nucleus] -> [protein]-N6,N6-dimethyl-L-lysine [nucleus] + SAH [nucleus] | several | - | - | -
(No19) | 0.0455373 prot_Q96L73 [extracellular] + pmet_HMR_8026 [nucleus] -> [protein]-N6,N6-dimethyl-L-lysine [nucleus] + SAH [nucleus] | several | - | - | -
(No20) | 0.0455373 prot_O14686 [extracellular] + pmet_HMR_8026 [nucleus] -> [protein]-N6,N6-dimethyl-L-lysine [nucleus] + SAH [nucleus] | several | - | - | -
(No21) | 2.20109e-08 prot_Q53H47 [extracellular] + pmet_HMR_8026 [nucleus] -> [protein]-N6,N6-dimethyl-L-lysine [nucleus] + SAH [nucleus] | several | - | - | -
(No22) | 3.15657e-06 prot_Q9H9B1 [extracellular] + pmet_HMR_8026 [nucleus] -> [protein]-N6,N6-dimethyl-L-lysine [nucleus] + SAH [nucleus] | several | - | - | -
(No23) | 0.0455373 prot_Q9BYW2 [extracellular] + pmet_HMR_8026 [nucleus] -> [protein]-N6,N6-dimethyl-L-lysine [nucleus] + SAH [nucleus] | several | - | - | -
(No24) | 3.15657e-06 prot_Q9NQR1 [extracellular] + pmet_HMR_8026 [nucleus] -> [protein]-N6,N6-dimethyl-L-lysine [nucleus] + SAH [nucleus] | several | - | - | -
(No25) | 3.15657e-06 prot_Q96KQ7 [extracellular] + pmet_HMR_8026 [nucleus] -> [protein]-N6,N6-dimethyl-L-lysine [nucleus] + SAH [nucleus] | several | - | - | -
(No1) | 0.0455373 prot_Q8IZD2 [extracellular] + pmet_HMR_8027 [nucleus] -> [protein]-N6,N6,N6-trimethyl-L-lysine [nucleus] + SAH [nucleus] | several | - | - | -
(No2) | 0.0455373 prot_Q8NEZ4 [extracellular] + pmet_HMR_8027 [nucleus] -> [protein]-N6,N6,N6-trimethyl-L-lysine [nucleus] + SAH [nucleus] | several | - | - | -
(No3) | 0.0455373 prot_O15047 [extracellular] + pmet_HMR_8027 [nucleus] -> [protein]-N6,N6,N6-trimethyl-L-lysine [nucleus] + SAH [nucleus] | several | - | - | -
(No4) | 0.0455373 prot_O43463 [extracellular] + pmet_HMR_8027 [nucleus] -> [protein]-N6,N6,N6-trimethyl-L-lysine [nucleus] + SAH [nucleus] | several | - | - | -
(No5) | 0.0455373 prot_Q8TEK3 [extracellular] + pmet_HMR_8027 [nucleus] -> [protein]-N6,N6,N6-trimethyl-L-lysine [nucleus] + SAH [nucleus] | several | - | - | -
(No6) | 0.0455373 prot_Q15910 [extracellular] + pmet_HMR_8027 [nucleus] -> [protein]-N6,N6,N6-trimethyl-L-lysine [nucleus] + SAH [nucleus] | several | - | - | -
(No7) | 0.0455373 prot_Q92800 [extracellular] + pmet_HMR_8027 [nucleus] -> [protein]-N6,N6,N6-trimethyl-L-lysine [nucleus] + SAH [nucleus] | several | - | - | -
(No8) | 0.0455373 prot_O96028 [extracellular] + pmet_HMR_8027 [nucleus] -> [protein]-N6,N6,N6-trimethyl-L-lysine [nucleus] + SAH [nucleus] | several | - | - | -
(No9) | 0.0455373 prot_Q4FZB7 [extracellular] + pmet_HMR_8027 [nucleus] -> [protein]-N6,N6,N6-trimethyl-L-lysine [nucleus] + SAH [nucleus] | several | - | - | -
(No10) | 0.0455373 prot_Q9NR48 [extracellular] + pmet_HMR_8027 [nucleus] -> [protein]-N6,N6,N6-trimethyl-L-lysine [nucleus] + SAH [nucleus] | several | - | - | -
(No11) | 0.0455373 prot_Q03164 [extracellular] + pmet_HMR_8027 [nucleus] -> [protein]-N6,N6,N6-trimethyl-L-lysine [nucleus] + SAH [nucleus] | several | - | - | -
(No12) | 0.0455373 prot_Q86Y97 [extracellular] + pmet_HMR_8027 [nucleus] -> [protein]-N6,N6,N6-trimethyl-L-lysine [nucleus] + SAH [nucleus] | several | - | - | -
(No13) | 0.0455373 prot_Q96T68 [extracellular] + pmet_HMR_8027 [nucleus] -> [protein]-N6,N6,N6-trimethyl-L-lysine [nucleus] + SAH [nucleus] | several | - | - | -
(No14) | 0.0455373 prot_Q9UPS6 [extracellular] + pmet_HMR_8027 [nucleus] -> [protein]-N6,N6,N6-trimethyl-L-lysine [nucleus] + SAH [nucleus] | several | - | - | -
(No15) | 0.0455373 prot_Q15047 [extracellular] + pmet_HMR_8027 [nucleus] -> [protein]-N6,N6,N6-trimethyl-L-lysine [nucleus] + SAH [nucleus] | several | - | - | -
(No16) | 0.0455373 prot_Q8WTS6 [extracellular] + pmet_HMR_8027 [nucleus] -> [protein]-N6,N6,N6-trimethyl-L-lysine [nucleus] + SAH [nucleus] | several | - | - | -
(No17) | 0.0455373 prot_Q9BZ95 [extracellular] + pmet_HMR_8027 [nucleus] -> [protein]-N6,N6,N6-trimethyl-L-lysine [nucleus] + SAH [nucleus] | several | - | - | -
(No18) | 0.0455373 prot_Q9H5I1 [extracellular] + pmet_HMR_8027 [nucleus] -> [protein]-N6,N6,N6-trimethyl-L-lysine [nucleus] + SAH [nucleus] | several | - | - | -
(No19) | 0.0455373 prot_Q96L73 [extracellular] + pmet_HMR_8027 [nucleus] -> [protein]-N6,N6,N6-trimethyl-L-lysine [nucleus] + SAH [nucleus] | several | - | - | -
(No20) | 0.0455373 prot_O14686 [extracellular] + pmet_HMR_8027 [nucleus] -> [protein]-N6,N6,N6-trimethyl-L-lysine [nucleus] + SAH [nucleus] | several | - | - | -
(No21) | 2.20109e-08 prot_Q53H47 [extracellular] + pmet_HMR_8027 [nucleus] -> [protein]-N6,N6,N6-trimethyl-L-lysine [nucleus] + SAH [nucleus] | several | - | - | -
(No22) | 3.15657e-06 prot_Q9H9B1 [extracellular] + pmet_HMR_8027 [nucleus] -> [protein]-N6,N6,N6-trimethyl-L-lysine [nucleus] + SAH [nucleus] | several | - | - | -
(No23) | 0.0455373 prot_Q9BYW2 [extracellular] + pmet_HMR_8027 [nucleus] -> [protein]-N6,N6,N6-trimethyl-L-lysine [nucleus] + SAH [nucleus] | several | - | - | -
(No24) | 3.15657e-06 prot_Q9NQR1 [extracellular] + pmet_HMR_8027 [nucleus] -> [protein]-N6,N6,N6-trimethyl-L-lysine [nucleus] + SAH [nucleus] | several | - | - | -
(No25) | 3.15657e-06 prot_Q96KQ7 [extracellular] + pmet_HMR_8027 [nucleus] -> [protein]-N6,N6,N6-trimethyl-L-lysine [nucleus] + SAH [nucleus] | several | - | - | -
(No1) | 7.01459e-10 prot_Q9Y6A9 [extracellular] + pmet_HMR_8029 [endoplasmic reticulum] -> H+ [endoplasmic reticulum] + N6,N6,N6-trimethyl-L-lysine [endoplasmic reticulum] + peptide sans lysine [endoplasmic reticulum] | several | - | - | -
(No2) | 7.01459e-10 prot_Q15005 [extracellular] + pmet_HMR_8029 [endoplasmic reticulum] -> H+ [endoplasmic reticulum] + N6,N6,N6-trimethyl-L-lysine [endoplasmic reticulum] + peptide sans lysine [endoplasmic reticulum] | several | - | - | -
(No3) | 7.01459e-10 prot_P61009 [extracellular] + pmet_HMR_8029 [endoplasmic reticulum] -> H+ [endoplasmic reticulum] + N6,N6,N6-trimethyl-L-lysine [endoplasmic reticulum] + peptide sans lysine [endoplasmic reticulum] | several | - | - | -
(No4) | 6.6454e-07 prot_P67812 [extracellular] + pmet_HMR_8029 [endoplasmic reticulum] -> H+ [endoplasmic reticulum] + N6,N6,N6-trimethyl-L-lysine [endoplasmic reticulum] + peptide sans lysine [endoplasmic reticulum] | several | - | - | -
(No5) | 6.6454e-07 prot_Q9BY50 [extracellular] + pmet_HMR_8029 [endoplasmic reticulum] -> H+ [endoplasmic reticulum] + N6,N6,N6-trimethyl-L-lysine [endoplasmic reticulum] + peptide sans lysine [endoplasmic reticulum] | several | - | - | -
(No1) | pmet_HMR_3164 [mitochondria] + 4.90167e-08 prot_P40939 [extracellular] -> (S)-3-hydroxybutyryl-CoA [mitochondria] | several | - | - | -
(No2) | pmet_HMR_3164 [mitochondria] + 4.90167e-08 prot_P30084 [extracellular] -> (S)-3-hydroxybutyryl-CoA [mitochondria] | several | - | - | -
(No1) | pmet_HMR_3166 [mitochondria] + 1.52877e-07 prot_Q99714 [extracellular] -> acetoacetyl-CoA [mitochondria] + H+ [mitochondria] + NADH [mitochondria] | several | - | - | -
(No2) | 1.85185e-05 prot_P40939 [extracellular] + pmet_HMR_3166 [mitochondria] -> acetoacetyl-CoA [mitochondria] + H+ [mitochondria] + NADH [mitochondria] | several | - | - | -
(No3) | pmet_HMR_3166 [mitochondria] + 1.52877e-07 prot_Q16836 [extracellular] -> acetoacetyl-CoA [mitochondria] + H+ [mitochondria] + NADH [mitochondria] | several | - | - | -
(No1) | 5.14403e-05 prot_P27338 [extracellular] + pmet_HMR_8092 [cytosol] -> 4,8-dihydroxyquinoline [cytosol] + H2O2 [cytosol] + NH3 [cytosol] | several | - | - | -
(No2) | 5.14403e-05 prot_P21397 [extracellular] + pmet_HMR_8092 [cytosol] -> 4,8-dihydroxyquinoline [cytosol] + H2O2 [cytosol] + NH3 [cytosol] | several | - | - | -
(No1) | 2.45821e-05 prot_P05091 [extracellular] + pmet_HMR_8563 [mitochondria] -> H+ [mitochondria] + indoleacetate [mitochondria] + NADH [mitochondria] | several | - | - | -
(No2) | 2.45821e-05 prot_P30837 [extracellular] + pmet_HMR_8563 [mitochondria] -> H+ [mitochondria] + indoleacetate [mitochondria] + NADH [mitochondria] | several | - | - | -
(No3) | 2.45821e-05 prot_P49419 [extracellular] + pmet_HMR_8563 [mitochondria] -> H+ [mitochondria] + indoleacetate [mitochondria] + NADH [mitochondria] | several | - | - | -
(No1) | 6.31313e-07 prot_Q8N5Z0 [extracellular] + pmet_HMR_8564 [cytosol] -> 4-(2-aminophenyl)-2,4-dioxobutanoate [cytosol] + glutamate [cytosol] | several | - | - | -
(No2) | 6.31313e-07 prot_Q6YP21 [extracellular] + pmet_HMR_8564 [cytosol] -> 4-(2-aminophenyl)-2,4-dioxobutanoate [cytosol] + glutamate [cytosol] | several | - | - | -
(No3) | 6.31313e-07 prot_Q16773 [extracellular] + pmet_HMR_8564 [cytosol] -> 4-(2-aminophenyl)-2,4-dioxobutanoate [cytosol] + glutamate [cytosol] | several | - | - | -
(No1) | pmet_HMR_8566 [cytosol] + 2.17865e-05 prot_Q16678 [extracellular] -> 6-hydroxymelatonin [cytosol] + H2O [cytosol] + NADP+ [cytosol] | several | - | - | -
(No2) | pmet_HMR_8566 [cytosol] + 2.17865e-05 prot_P04798 [extracellular] -> 6-hydroxymelatonin [cytosol] + H2O [cytosol] + NADP+ [cytosol] | several | - | - | -
(No3) | pmet_HMR_8566 [cytosol] + 2.17865e-05 prot_P05177 [extracellular] -> 6-hydroxymelatonin [cytosol] + H2O [cytosol] + NADP+ [cytosol] | several | - | - | -
(No4) | pmet_HMR_8566 [cytosol] + 1.17702e-05 prot_P33261 [extracellular] -> 6-hydroxymelatonin [cytosol] + H2O [cytosol] + NADP+ [cytosol] | several | - | - | -
(No1) | 6.94444e-05 prot_P19801 [extracellular] + pmet_HMR_4682 [cytosol] -> H2O2 [cytosol] + NH3 [cytosol] + phenylacetaldehyde [cytosol] | several | - | - | -
(No2) | 0.000187561 prot_P27338 [extracellular] + pmet_HMR_4682 [cytosol] -> H2O2 [cytosol] + NH3 [cytosol] + phenylacetaldehyde [cytosol] | several | - | - | -
(No3) | 0.000248016 prot_Q16853 [extracellular] + pmet_HMR_4682 [cytosol] -> H2O2 [cytosol] + NH3 [cytosol] + phenylacetaldehyde [cytosol] | several | - | - | -
(No4) | 0.000248016 prot_O75106 [extracellular] + pmet_HMR_4682 [cytosol] -> H2O2 [cytosol] + NH3 [cytosol] + phenylacetaldehyde [cytosol] | several | - | - | -
(No5) | 0.000187561 prot_P21397 [extracellular] + pmet_HMR_4682 [cytosol] -> H2O2 [cytosol] + NH3 [cytosol] + phenylacetaldehyde [cytosol] | several | - | - | -
(No1) | 6.13196e-06 prot_P43353 [extracellular] + pmet_HMR_4683 [cytosol] -> H+ [cytosol] + NADH [cytosol] + phenylacetate [cytosol] | several | - | - | -
(No2) | 6.13196e-06 prot_P30838 [extracellular] + pmet_HMR_4683 [cytosol] -> H+ [cytosol] + NADH [cytosol] + phenylacetate [cytosol] | several | - | - | -
(No3) | 6.13196e-06 prot_P48448 [extracellular] + pmet_HMR_4683 [cytosol] -> H+ [cytosol] + NADH [cytosol] + phenylacetate [cytosol] | several | - | - | -
(No4) | 6.13196e-06 prot_P47895 [extracellular] + pmet_HMR_4683 [cytosol] -> H+ [cytosol] + NADH [cytosol] + phenylacetate [cytosol] | several | - | - | -
(No1) | 6.13196e-06 prot_P43353 [extracellular] + pmet_HMR_4685 [mitochondria] -> H+ [mitochondria] + NADH [mitochondria] + phenylacetate [mitochondria] | several | - | - | -
(No2) | 6.13196e-06 prot_P30838 [extracellular] + pmet_HMR_4685 [mitochondria] -> H+ [mitochondria] + NADH [mitochondria] + phenylacetate [mitochondria] | several | - | - | -
(No3) | 6.13196e-06 prot_P48448 [extracellular] + pmet_HMR_4685 [mitochondria] -> H+ [mitochondria] + NADH [mitochondria] + phenylacetate [mitochondria] | several | - | - | -
(No4) | 6.13196e-06 prot_P47895 [extracellular] + pmet_HMR_4685 [mitochondria] -> H+ [mitochondria] + NADH [mitochondria] + phenylacetate [mitochondria] | several | - | - | -
(No1) | 5.24109e-06 prot_P43353 [extracellular] + pmet_HMR_4686 [cytosol] -> H2O [cytosol] + NADP+ [cytosol] + phenylacetaldehyde [cytosol] | several | - | - | -
(No2) | 5.24109e-06 prot_P30838 [extracellular] + pmet_HMR_4686 [cytosol] -> H2O [cytosol] + NADP+ [cytosol] + phenylacetaldehyde [cytosol] | several | - | - | -
(No3) | 5.24109e-06 prot_P48448 [extracellular] + pmet_HMR_4686 [cytosol] -> H2O [cytosol] + NADP+ [cytosol] + phenylacetaldehyde [cytosol] | several | - | - | -
(No4) | 5.24109e-06 prot_P47895 [extracellular] + pmet_HMR_4686 [cytosol] -> H2O [cytosol] + NADP+ [cytosol] + phenylacetaldehyde [cytosol] | several | - | - | -
(No1) | 5.24109e-06 prot_P43353 [extracellular] + pmet_HMR_4687 [mitochondria] -> H2O [mitochondria] + NADP+ [mitochondria] + phenylacetaldehyde [mitochondria] | several | - | - | -
(No2) | 5.24109e-06 prot_P30838 [extracellular] + pmet_HMR_4687 [mitochondria] -> H2O [mitochondria] + NADP+ [mitochondria] + phenylacetaldehyde [mitochondria] | several | - | - | -
(No3) | 5.24109e-06 prot_P48448 [extracellular] + pmet_HMR_4687 [mitochondria] -> H2O [mitochondria] + NADP+ [mitochondria] + phenylacetaldehyde [mitochondria] | several | - | - | -
(No4) | 5.24109e-06 prot_P47895 [extracellular] + pmet_HMR_4687 [mitochondria] -> H2O [mitochondria] + NADP+ [mitochondria] + phenylacetaldehyde [mitochondria] | several | - | - | -
(No1) | gentisate aldehyde [cytosol] + H2O [cytosol] + NAD+ [cytosol] + 1.45892e-07 prot_Q06278 [extracellular] -> 2,5-dihydroxybenzoate [cytosol] + H+ [cytosol] + NADH [cytosol] | several | - | - | -
(No1) | gentisate aldehyde [cytosol] + H2O [cytosol] + O2 [cytosol] + 1.45892e-07 prot_Q06278 [extracellular] -> 2,5-dihydroxybenzoate [cytosol] + H2O2 [cytosol] | several | - | - | -
(No1) | pmet_HMR_7689 [cytosol] + 0.00154321 prot_P50225 [extracellular] -> dopamine-3-O-sulfate [cytosol] + PAP [cytosol] | several | - | - | -
(No2) | pmet_HMR_7689 [cytosol] + 0.00154321 prot_P50226 [extracellular] -> dopamine-3-O-sulfate [cytosol] + PAP [cytosol] | several | - | - | -
(No3) | pmet_HMR_7689 [cytosol] + 0.00154321 prot_P0DMN0 [extracellular] -> dopamine-3-O-sulfate [cytosol] + PAP [cytosol] | several | - | - | -
(No4) | pmet_HMR_7689 [cytosol] + 0.00154321 prot_P0DMM9 [extracellular] -> dopamine-3-O-sulfate [cytosol] + PAP [cytosol] | several | - | - | -
(No1) | pmet_HMR_7701 [cytosol] + 9.92063e-05 prot_Q9NRD9 [extracellular] -> H2O2 [cytosol] + NADP+ [cytosol] | several | - | - | -
(No2) | pmet_HMR_7701 [cytosol] + 9.92063e-05 prot_Q9NRD8 [extracellular] -> H2O2 [cytosol] + NADP+ [cytosol] | several | - | - | -
(No1) | 6.94444e-05 prot_P19801 [extracellular] + pmet_HMR_8529 [cytosol] -> formaldehyde [cytosol] + H2O2 [cytosol] + NH3 [cytosol] | several | - | - | -
(No2) | 4.96032e-05 prot_Q16853 [extracellular] + pmet_HMR_8529 [cytosol] -> formaldehyde [cytosol] + H2O2 [cytosol] + NH3 [cytosol] | several | - | - | -
(No3) | 4.96032e-05 prot_O75106 [extracellular] + pmet_HMR_8529 [cytosol] -> formaldehyde [cytosol] + H2O2 [cytosol] + NH3 [cytosol] | several | - | - | -
(No1) | 0.0072197 prot_Q8IWW8 [extracellular] + pmet_HMR_8530 [cytosol] -> formylglutathione [cytosol] + H+ [cytosol] + NADH [cytosol] | several | - | - | -
(No2) | 0.000387417 prot_P28332 [extracellular] + pmet_HMR_8530 [cytosol] -> formylglutathione [cytosol] + H+ [cytosol] + NADH [cytosol] | several | - | - | -
(No3) | 0.000387417 prot_P07327 [extracellular] + pmet_HMR_8530 [cytosol] -> formylglutathione [cytosol] + H+ [cytosol] + NADH [cytosol] | several | - | - | -
(No4) | 0.000387417 prot_P40394 [extracellular] + pmet_HMR_8530 [cytosol] -> formylglutathione [cytosol] + H+ [cytosol] + NADH [cytosol] | several | - | - | -
(No5) | 0.000387417 prot_P00325 [extracellular] + pmet_HMR_8530 [cytosol] -> formylglutathione [cytosol] + H+ [cytosol] + NADH [cytosol] | several | - | - | -
(No6) | 1.52877e-07 prot_P11766 [extracellular] + pmet_HMR_8530 [cytosol] -> formylglutathione [cytosol] + H+ [cytosol] + NADH [cytosol] | several | - | - | -
(No7) | 0.000387417 prot_P08319 [extracellular] + pmet_HMR_8530 [cytosol] -> formylglutathione [cytosol] + H+ [cytosol] + NADH [cytosol] | several | - | - | -
(No8) | 0.000387417 prot_P00326 [extracellular] + pmet_HMR_8530 [cytosol] -> formylglutathione [cytosol] + H+ [cytosol] + NADH [cytosol] | several | - | - | -
(No1) | 2 2-carboxy-2,3-dihydro-5,6-dihydroxyindole [cytosol] + O2 [cytosol] + 1.67336e-08 prot_P14679 [extracellular] -> 2 H2O [cytosol] + 2 L-dopachrome [cytosol] | several | - | - | -
(No1) | L-dopachrome [cytosol] + NADPH [cytosol] + 9.92063e-05 prot_Q08257 [extracellular] -> dopachrome-O-semiquinone [cytosol] + NADP+ [cytosol] | several | - | - | -
(reversible) (No1) | dopachrome-O-semiquinone [cytosol] + NADP+ [cytosol] + 9.92063e-05 prot_Q08257 [extracellular] -> L-dopachrome [cytosol] + NADPH [cytosol] | several | - | - | -
(No1) | L-dopachrome [cytosol] + 5.68053e-08 prot_P40126 [extracellular] -> 5,6-dihydroxyindole-2-carboxylate [cytosol] | several | - | - | -
(No1) | 0.00224014 prot_P50225 [extracellular] + pmet_HMR_8534 [cytosol] -> 3,5,3-triiodothyronine-4-sulfate [cytosol] + PAP [cytosol] | several | - | - | -
(No1) | 3,5,3-triiodothyronine-4-sulfate [cytosol] + H2O [cytosol] + 4.28669e-05 prot_P08842 [extracellular] -> reverse triiodthyronine [cytosol] + sulfate [cytosol] | several | - | - | -
(No2) | 0.00224014 prot_P50226 [extracellular] + pmet_HMR_8534 [cytosol] -> 3,5,3-triiodothyronine-4-sulfate [cytosol] + PAP [cytosol] | several | - | - | -
(No3) | 0.00224014 prot_P0DMN0 [extracellular] + pmet_HMR_8534 [cytosol] -> 3,5,3-triiodothyronine-4-sulfate [cytosol] + PAP [cytosol] | several | - | - | -
(No4) | 0.00224014 prot_P0DMM9 [extracellular] + pmet_HMR_8534 [cytosol] -> 3,5,3-triiodothyronine-4-sulfate [cytosol] + PAP [cytosol] | several | - | - | -
(No1) | 0.00224014 prot_P50225 [extracellular] + pmet_HMR_8535 [cytosol] -> PAP [cytosol] + tyramine-O-sulfate [cytosol] | several | - | - | -
(No2) | 0.00224014 prot_P50226 [extracellular] + pmet_HMR_8535 [cytosol] -> PAP [cytosol] + tyramine-O-sulfate [cytosol] | several | - | - | -
(No3) | 0.00224014 prot_P0DMN0 [extracellular] + pmet_HMR_8535 [cytosol] -> PAP [cytosol] + tyramine-O-sulfate [cytosol] | several | - | - | -
(No4) | 0.00224014 prot_P0DMM9 [extracellular] + pmet_HMR_8535 [cytosol] -> PAP [cytosol] + tyramine-O-sulfate [cytosol] | several | - | - | -
(No1) | 2 4-coumarate [cytosol] + O2 [cytosol] + 1.67336e-08 prot_P14679 [extracellular] -> 2 caffeate [cytosol] | several | - | - | -
(No1) | O2 [cytosol] + 2 5,6-dihydroxyindole [cytosol] + 1.67336e-08 prot_P14679 [extracellular] -> 2 H2O [cytosol] + 2 indole-5,6-quinone [cytosol] | several | - | - | -
(No1) | pmet_HMR_3206 [mitochondria] + 1.87688e-05 prot_P55084 [extracellular] -> acetyl-CoA [mitochondria] + propanoyl-CoA [mitochondria] | several | - | - | -
(No2) | pmet_HMR_3206 [mitochondria] + 1.87688e-05 prot_P42765 [extracellular] -> acetyl-CoA [mitochondria] + propanoyl-CoA [mitochondria] | several | - | - | -
(No1) | pmet_HMR_3208 [mitochondria] + 0.000138889 prot_P05166 [extracellular] -> ADP [mitochondria] + methylmalonyl-CoA [mitochondria] + Pi [mitochondria] | several | - | - | -
(No1) | methylmalonyl-CoA [mitochondria] + 1.15741e-06 prot_Q96PE7 [extracellular] -> (R)-methylmalonyl-CoA [mitochondria] | several | - | - | -
(No1) | methylmalonyl-CoA [mitochondria] + 2.05761e-06 prot_O95822 [extracellular] -> CO2 [mitochondria] + propanoyl-CoA [mitochondria] | several | - | - | -
(No2) | pmet_HMR_3208 [mitochondria] + 0.000138889 prot_P05165 [extracellular] -> ADP [mitochondria] + methylmalonyl-CoA [mitochondria] + Pi [mitochondria] | several | - | - | -
(No1) | 1.52877e-07 prot_Q99714 [extracellular] + pmet_HMR_3757 [mitochondria] -> 2-methyl-3-oxopropanoate [mitochondria] + H+ [mitochondria] + NADH [mitochondria] | several | - | - | -
(No2) | pmet_HMR_3757 [mitochondria] + 0.00132275 prot_P31937 [extracellular] -> 2-methyl-3-oxopropanoate [mitochondria] + H+ [mitochondria] + NADH [mitochondria] | several | - | - | -
(No3) | 1.52877e-07 prot_Q16836 [extracellular] + pmet_HMR_3757 [mitochondria] -> 2-methyl-3-oxopropanoate [mitochondria] + H+ [mitochondria] + NADH [mitochondria] | several | - | - | -
(No1) | 7.93651e-05 prot_P51648 [extracellular] + pmet_HMR_4797 [cytosol] -> H+ [cytosol] + methylmalonate [cytosol] + NADH [cytosol] | several | - | - | -
(No2) | 7.93651e-05 prot_P05091 [extracellular] + pmet_HMR_4797 [cytosol] -> H+ [cytosol] + methylmalonate [cytosol] + NADH [cytosol] | several | - | - | -
(No3) | 7.93651e-05 prot_P30837 [extracellular] + pmet_HMR_4797 [cytosol] -> H+ [cytosol] + methylmalonate [cytosol] + NADH [cytosol] | several | - | - | -
(No4) | 7.93651e-05 prot_P49189 [extracellular] + pmet_HMR_4797 [cytosol] -> H+ [cytosol] + methylmalonate [cytosol] + NADH [cytosol] | several | - | - | -
(No5) | 7.93651e-05 prot_P49419 [extracellular] + pmet_HMR_4797 [cytosol] -> H+ [cytosol] + methylmalonate [cytosol] + NADH [cytosol] | several | - | - | -
(No1) | pmet_HMR_6419 [mitochondria] + 2.95508e-05 prot_P21953 [extracellular] -> CO2 [mitochondria] + S-(2-methylbutanoyl)-dihydrolipoamide [mitochondria] | several | - | - | -
(No1) | CoA [mitochondria] + S-(2-methylbutanoyl)-dihydrolipoamide [mitochondria] + 6.27491e-06 prot_P11182 [extracellular] -> 2-methylbutyryl-CoA [mitochondria] + dihydrolipoamide [mitochondria] | several | - | - | -
(No1) | 2-methylbutyryl-CoA [mitochondria] + FAD [mitochondria] + 6.82501e-06 prot_P45954 [extracellular] -> FADH2 [mitochondria] + tiglyl-CoA [mitochondria] | several | - | - | -
(reversible) (No1) | FADH2 [mitochondria] + tiglyl-CoA [mitochondria] + 6.82501e-06 prot_P45954 [extracellular] -> 2-methylbutyryl-CoA [mitochondria] + FAD [mitochondria] | several | - | - | -
(No2) | pmet_HMR_6419 [mitochondria] + 2.95508e-05 prot_P12694 [extracellular] -> CO2 [mitochondria] + S-(2-methylbutanoyl)-dihydrolipoamide [mitochondria] | several | - | - | -
(No1) | 2.95508e-05 prot_P21953 [extracellular] + pmet_HMR_6421 [mitochondria] -> CO2 [mitochondria] + S-(3-methylbutanoyl)-dihydrolipoamide [mitochondria] | several | - | - | -
(No1) | CoA [mitochondria] + S-(3-methylbutanoyl)-dihydrolipoamide [mitochondria] + 6.27491e-06 prot_P11182 [extracellular] -> dihydrolipoamide [mitochondria] + isovaleryl-CoA [mitochondria] | several | - | - | -
(No2) | 2.95508e-05 prot_P12694 [extracellular] + pmet_HMR_6421 [mitochondria] -> CO2 [mitochondria] + S-(3-methylbutanoyl)-dihydrolipoamide [mitochondria] | several | - | - | -
(No1) | pmet_HMR_6924 [cytosol] + 6.61376e-11 prot_Q9BYJ1 [extracellular] -> beta-hydroxy-beta-methylbutyrate [cytosol] + CO2 [cytosol] | several | - | - | -
(No2) | pmet_HMR_6924 [cytosol] + 2.12044e-05 prot_O75342 [extracellular] -> beta-hydroxy-beta-methylbutyrate [cytosol] + CO2 [cytosol] | several | - | - | -
(No3) | pmet_HMR_6924 [cytosol] + 2.12044e-05 prot_Q6ZQW0 [extracellular] -> beta-hydroxy-beta-methylbutyrate [cytosol] + CO2 [cytosol] | several | - | - | -
(No1) | 5.44662e-07 prot_Q9BPX1 [extracellular] + pmet_HMR_6925 [cytosol] -> alpha-hydroxyisocaproic acid [cytosol] + NAD+ [cytosol] | several | - | - | -
(No2) | 0.0015753 prot_Q9H2F3 [extracellular] + pmet_HMR_6925 [cytosol] -> alpha-hydroxyisocaproic acid [cytosol] + NAD+ [cytosol] | several | - | - | -
(No3) | 5.44662e-07 prot_Q13268 [extracellular] + pmet_HMR_6925 [cytosol] -> alpha-hydroxyisocaproic acid [cytosol] + NAD+ [cytosol] | several | - | - | -
(No4) | 5.44662e-07 prot_Q9BUP3 [extracellular] + pmet_HMR_6925 [cytosol] -> alpha-hydroxyisocaproic acid [cytosol] + NAD+ [cytosol] | several | - | - | -
(No5) | 4.78927e-05 prot_Q92506 [extracellular] + pmet_HMR_6925 [cytosol] -> alpha-hydroxyisocaproic acid [cytosol] + NAD+ [cytosol] | several | - | - | -
(No6) | 0.000925926 prot_Q8IZV5 [extracellular] + pmet_HMR_6925 [cytosol] -> alpha-hydroxyisocaproic acid [cytosol] + NAD+ [cytosol] | several | - | - | -
(No7) | 5.44662e-07 prot_Q5I0G3 [extracellular] + pmet_HMR_6925 [cytosol] -> alpha-hydroxyisocaproic acid [cytosol] + NAD+ [cytosol] | several | - | - | -
(No8) | 5.44662e-07 prot_Q96NR8 [extracellular] + pmet_HMR_6925 [cytosol] -> alpha-hydroxyisocaproic acid [cytosol] + NAD+ [cytosol] | several | - | - | -
(No9) | 5.44662e-07 prot_Q8N4T8 [extracellular] + pmet_HMR_6925 [cytosol] -> alpha-hydroxyisocaproic acid [cytosol] + NAD+ [cytosol] | several | - | - | -
(No10) | 5.44662e-07 prot_Q13363 [extracellular] + pmet_HMR_6925 [cytosol] -> alpha-hydroxyisocaproic acid [cytosol] + NAD+ [cytosol] | several | - | - | -
(No11) | 5.44662e-07 prot_Q8NBN7 [extracellular] + pmet_HMR_6925 [cytosol] -> alpha-hydroxyisocaproic acid [cytosol] + NAD+ [cytosol] | several | - | - | -
(No12) | 3.75375e-07 prot_Q9BUT1 [extracellular] + pmet_HMR_6925 [cytosol] -> alpha-hydroxyisocaproic acid [cytosol] + NAD+ [cytosol] | several | - | - | -
(No13) | 5.44662e-07 prot_Q7Z5J1 [extracellular] + pmet_HMR_6925 [cytosol] -> alpha-hydroxyisocaproic acid [cytosol] + NAD+ [cytosol] | several | - | - | -
(No14) | 5.44662e-07 prot_Q8NEX9 [extracellular] + pmet_HMR_6925 [cytosol] -> alpha-hydroxyisocaproic acid [cytosol] + NAD+ [cytosol] | several | - | - | -
(No15) | 0.0138889 prot_Q8N3Y7 [extracellular] + pmet_HMR_6925 [cytosol] -> alpha-hydroxyisocaproic acid [cytosol] + NAD+ [cytosol] | several | - | - | -
(No16) | 5.44662e-07 prot_P80365 [extracellular] + pmet_HMR_6925 [cytosol] -> alpha-hydroxyisocaproic acid [cytosol] + NAD+ [cytosol] | several | - | - | -
(No17) | 5.44662e-07 prot_A6NKP2 [extracellular] + pmet_HMR_6925 [cytosol] -> alpha-hydroxyisocaproic acid [cytosol] + NAD+ [cytosol] | several | - | - | -
(No18) | 5.44662e-07 prot_Q8WUS8 [extracellular] + pmet_HMR_6925 [cytosol] -> alpha-hydroxyisocaproic acid [cytosol] + NAD+ [cytosol] | several | - | - | -
(No19) | 5.44662e-07 prot_Q9NZC7 [extracellular] + pmet_HMR_6925 [cytosol] -> alpha-hydroxyisocaproic acid [cytosol] + NAD+ [cytosol] | several | - | - | -
(No20) | 0.000474834 prot_Q04828 [extracellular] + pmet_HMR_6925 [cytosol] -> alpha-hydroxyisocaproic acid [cytosol] + NAD+ [cytosol] | several | - | - | -
(No21) | 5.44662e-07 prot_P11766 [extracellular] + pmet_HMR_6925 [cytosol] -> alpha-hydroxyisocaproic acid [cytosol] + NAD+ [cytosol] | several | - | - | -
(No22) | 5.44662e-07 prot_O60218 [extracellular] + pmet_HMR_6925 [cytosol] -> alpha-hydroxyisocaproic acid [cytosol] + NAD+ [cytosol] | several | - | - | -
(No23) | 4.78927e-05 prot_Q8NBQ5 [extracellular] + pmet_HMR_6925 [cytosol] -> alpha-hydroxyisocaproic acid [cytosol] + NAD+ [cytosol] | several | - | - | -
(No24) | 0.000661376 prot_P17516 [extracellular] + pmet_HMR_6925 [cytosol] -> alpha-hydroxyisocaproic acid [cytosol] + NAD+ [cytosol] | several | - | - | -
(No25) | 4.78927e-05 prot_C9JRZ8 [extracellular] + pmet_HMR_6925 [cytosol] -> alpha-hydroxyisocaproic acid [cytosol] + NAD+ [cytosol] | several | - | - | -
(No26) | 5.44662e-07 prot_Q9HBH5 [extracellular] + pmet_HMR_6925 [cytosol] -> alpha-hydroxyisocaproic acid [cytosol] + NAD+ [cytosol] | several | - | - | -
(No1) | pmet_HMR_6926 [mitochondria] + 6.94444e-05 prot_Q96RQ3 [extracellular] -> ATP [mitochondria] + H+ [mitochondria] + HCO3- [mitochondria] + tiglyl-CoA [mitochondria] | several | - | - | -
(No2) | pmet_HMR_6926 [mitochondria] + 6.94444e-05 prot_Q9HCC0 [extracellular] -> ATP [mitochondria] + H+ [mitochondria] + HCO3- [mitochondria] + tiglyl-CoA [mitochondria] | several | - | - | -
(No1) | 6.94444e-05 prot_Q96RQ3 [extracellular] + pmet_HMR_6927 [mitochondria] -> 2-methylglutaconyl-CoA [mitochondria] + H2O [mitochondria] | several | - | - | -
(No2) | 6.94444e-05 prot_Q9HCC0 [extracellular] + pmet_HMR_6927 [mitochondria] -> 2-methylglutaconyl-CoA [mitochondria] + H2O [mitochondria] | several | - | - | -
(No1) | 3.41607e-05 prot_Q6IB77 [extracellular] + pmet_HMR_3743 [mitochondria] -> arachidonyl-CoA [mitochondria] + glycine [mitochondria] | several | - | - | -
(No2) | 3.41607e-05 prot_Q8WU03 [extracellular] + pmet_HMR_3743 [mitochondria] -> arachidonyl-CoA [mitochondria] + glycine [mitochondria] | several | - | - | -
(No3) | 5.35217e-08 prot_Q969I3 [extracellular] + pmet_HMR_3743 [mitochondria] -> arachidonyl-CoA [mitochondria] + glycine [mitochondria] | several | - | - | -
(No1) | pmet_HMR_4214 [cytosol] + 9.57854e-05 prot_P14902 [extracellular] -> L-formylkynurenine [cytosol] | several | - | - | -
(No1) | H2O [cytosol] + L-formylkynurenine [cytosol] + 1.72533e-06 prot_Q63HM1 [extracellular] -> formate [cytosol] + kynurenine [cytosol] | several | - | - | -
(No1) | H2O [cytosol] + kynurenine [cytosol] + 7.93651e-05 prot_Q16719 [extracellular] -> alanine [cytosol] + anthranilate [cytosol] | several | - | - | -
(reversible) (No1) | H+ [cytosol] + kynurenine [cytosol] + NADPH [cytosol] + O2 [cytosol] + 5.66893e-05 prot_O15229 [extracellular] -> 3-hydroxy-L-kynurenine [cytosol] + H2O [cytosol] + NADP+ [cytosol] | several | - | - | -
(No1) | 3-hydroxy-L-kynurenine [cytosol] + 0.000112007 prot_P20711 [extracellular] -> 3-hydroxykynurenamine [cytosol] + CO2 [cytosol] | several | - | - | -

Subsystem: Transport